One subsystem of iCfel (maureencarey/paradigm), a genome-scale metabolic model of an organism or community that the file does not name: 8 reactions.
The model file names no subsystems; reactions are grouped by the subsystem or pathway that their identifiers have in BiGG, VMH, KEGG or MetaCyc, so a group may be only a fragment of its pathway.

- ATP + CoA + Octadecanoate (n-C18:0) => AMP + Diphosphate + Stearoyl-CoA (n-C18:0CoA) in the cytoplasm. Fatty acid  CoA ligase  octadecanoate (EC 6.2.1.3), no gene assigned.
- ATP + CoA + Linoleic acid (all cis C18:2) n-6 => AMP + Linoleic coenzyme A + Diphosphate in the cytoplasm. Linoleic acid:CoA ligase (AMP-forming) (EC 6.2.1.3), no gene assigned.
- ATP + CoA + Octanoate (n-C8:0) => AMP + Octanoyl-CoA (n-C8:0CoA) + Diphosphate in the cytoplasm. Fatty-acid--CoA ligase (octanoate) (EC 6.2.1.3), no gene assigned.
- ATP + CoA + Hexadecenoate (n-C16:1) => AMP + Hexadecenoyl-CoA (n-C16:1CoA) + Diphosphate in the cytoplasm. Fatty acid  CoA ligase  hexadecenoate, no gene assigned.
- ATP + CoA + Gamma-linolenic acid => AMP + Gamma-linolenoyl-CoA + Diphosphate in the cytoplasm. Gamma-Linolenic acid:CoA ligase (AMP-forming), no gene assigned.
- ATP + CoA + Hexadecanoate (n-C16:0) => AMP + Palmitoyl-CoA (n-C16:0CoA) + Diphosphate in the cytoplasm. Fatty acid  CoA ligase  hexadecanoate (EC 6.2.1.3), no gene assigned.
- ATP + CoA + Octadecenoate (n-C18:1) => AMP + Octadecenoyl-CoA (n-C18:1CoA) + Diphosphate in the cytoplasm. Fatty acid  CoA ligase  octadecenoate, no gene assigned.
- ATP + CoA + Alpha-Linolenic acid, C18:3, n-3 => AMP + Alpha-Linolenoyl-CoA + Diphosphate in the cytoplasm. Alpha-Linolenic acid:CoA ligase (AMP-forming) (EC 6.2.1.3), no gene assigned.

Subsystem: Fatty acid activation